AGORA2 Enterobacter hormaechei YT3: Tyrosine metabolism
Organism: Enterobacter hormaechei YT3
16 reactions and 25 genes.

1. 3, 4-Dihydroxyphenylethyleneglycol:NAD+ Oxidoreductase, EC 1.1.1.1
   3,4-Dihydroxymandelaldehyde + H+ + NADH <-> 3,4-Dihydroxyphenylethyleneglycol + NAD+  (cytosol)
   Genes: g.31510.CDS.2007 or g.31510.CDS.1958 or g.31510.CDS.3466 or g.31510.CDS.1183

2. 3-Hydroxyphenylacetate,NADH:oxygen oxidoreductase (3-hydroxylating), EC 1.14.13.3
   3-Hydroxyphenylacetate + H+ + NADH + O2 -> (3,4-dihydroxyphenyl)acetate + H2O + NAD+  (cytosol)
   Genes: g.31510.CDS.875

3. 3,4-dihydroxyphenylacetate 2,3-dioxygenase, EC 1.13.11.15
   (3,4-dihydroxyphenyl)acetate + O2 -> 5-Carboxymethyl-2-hydroxymuconate semialdehyde + H+  (cytosol)
   Genes: g.31510.CDS.222 or g.31510.CDS.222

4. 4 carboxy 2 hydroxymuconate 6 semialdehyde dehydrogenase, EC 1.1.1.312
   5-Carboxymethyl-2-hydroxymuconate semialdehyde + H2O + NAD+ -> 5-Carboxymethyl-2-hydroxymuconate + 2 H+ + NADH  (cytosol)
   Genes: g.31510.CDS.326

5. 5 carboxymethyl 2 hydroxymuconate delta isomerase, EC 5.3.3.10
   5-Carboxymethyl-2-hydroxymuconate <-> 5-Carboxy-2-oxohept-3-enedioate  (cytosol)
   Genes: g.31510.CDS.227

6. 5 carboxy 2 oxohept 3 enedioate decarboxylation, EC 4.1.1.68
   5-Carboxy-2-oxohept-3-enedioate + H+ -> 2-Hydroxyhepta-2-4-dienedioate + CO2  (cytosol)
   Genes: g.31510.CDS.543

7. 2-hydroxyhepta-2,4-diene-1,7-dioate isomerase, EC 4.1.1.68
   2-Hydroxyhepta-2-4-dienedioate <-> 2-Oxohept-3-ene-1,7-dioate  (cytosol)
   Genes: g.31510.CDS.543

8. 2-oxo-hept-3-ene-1,7-dioate hydratase, EC 4.2.1.-
   2-Oxohept-3-ene-1,7-dioate + H2O -> 2,4-Dihydroxyhept-2-enedioate  (cytosol)
   Genes: g.31510.CDS.240

9. 2,4-dihydroxyhept-2-ene-1,7-dioic acid aldolase, EC 4.1.2.52
   2,4-Dihydroxyhept-2-enedioate -> Pyruvate + Succinic semialdehyde  (cytosol)
   Genes: g.31510.CDS.154

10. 4-hydroxyphenylacetate,nadh[c]:oxygen oxidoreductase (3-hydroxylating), EC 1.14.13.3
   4-hydroxyphenylacetate + H+ + NADH + O2 -> (3,4-dihydroxyphenyl)acetate + H2O + NAD+  (cytosol)
   Genes: g.31510.CDS.875

11. Arogenate dehydrogenase (NAD+), EC 1.3.1.43
   L-Arogenate + NAD+ <-> CO2 + NADH + L-tyrosine  (cytosol)
   Genes: 1260282.3.4045_10_23.peg

12. 2-iminoacetate synthase
   S-Adenosyl-L-methionine + NADPH + L-tyrosine <-> 5-Deoxyadenosine + H+ + Iminoglycine + L-methionine + NADP+ + p-Cresol  (cytosol)
   Genes: 1260282.3.982.peg

13. Tyrosine Transaminase, EC 2.6.1.1, 2.6.1.5, 2.6.1.57, 2.6.1.9
   2-Oxoglutarate + L-tyrosine <-> 3-(4-hydroxyphenyl)pyruvate + L-glutamate  (cytosol)
   Genes: 1260282.3.1721_20.peg or 1260282.3.212_21.peg or 1260282.3.2202_21.peg or 1260282.3.222_21.peg or 1260282.3.2367_21.peg or 1260282.3.2962_21.peg or 1260282.3.3604_21.peg or 1260282.3.664_21.peg or 1260282.3.666_21.peg or 1260282.3.926_16.peg

14. prephenate dehydrogenase, EC 1.3.1.12
   NAD+ + Prephenate -> 3-(4-hydroxyphenyl)pyruvate + CO2 + NADH  (cytosol)
   Genes: 1260282.3.4045_10_23.peg

15. PrephenateNADP+ oxidoreductase(decarboxylating), EC 1.3.1.13
   NADP+ + Prephenate -> 3-(4-hydroxyphenyl)pyruvate + CO2 + NADPH  (cytosol)
   Genes: g.31510.CDS.4124

16. Tyramine:Oxygen Oxidoreductase (Deaminating) (Flavin-Containing) (Cytosol), EC 1.4.3.21, 1.4.3.4, 1.4.9.2, 1.4.99.4
   H2O + O2 + Tyramine -> (4-hydroxyphenyl)acetaldehyde + Hydrogen peroxide + Ammonium  (cytosol)
   Genes: g.31510.CDS.2864